One subsystem of filtered-Reactions.tbl (DriesClose/Validation-PaRMMoSaHN), a genome-scale metabolic model of an organism or community that the file does not name: 3 reactions and 1 gene.

1. UDP-N-acetyl-D-glucosamine 2-epimerase, EC 5.1.3.14
   H2O + UDP-N-acetylglucosamine -> UDP + N-Acetyl-D-mannosamine  (cytosol)
   Genes: KMAKEL_05485

2. UDP-N-acetyl-D-glucosamine 2-epimerase, EC 5.1.3.14
   UDP-N-acetylglucosamine <-> UDP-N-acetyl-D-mannosamine  (cytosol)
   Genes: KMAKEL_05485

3. N-acetyl-D-mannosamine N-acetylmannosaminohydrolase, EC 5.1.3.14
   H2O + UDP-N-acetyl-D-mannosamine -> UDP + N-Acetyl-D-mannosamine  (cytosol)
   Genes: KMAKEL_05485

Subsystem: Salmonella enterica serotype O:54 O antigen biosynthesis